Folate biosynthesis - Bacillus thuringiensis Al Hakam
KEGG pathway btl00790
Organism: Bacillus thuringiensis Al Hakam (Prokaryotes > Bacteria > Bacilli > Bacillus)
Genes are placed on KEGG's reference pathway by orthology. The organism may not use every step.
Class: Metabolism > Metabolism of cofactors and vitamins

[Tetrahydrofolate biosynthesis, GTP => THF (module M00126, complete in this genome)]
Step 1: GTP => Formamidopyrimidine nucleoside triphosphate. GTP + H2O <=> Formamidopyrimidine nucleoside triphosphate (R00428, EC 3.5.4.16). Catalysed by GTP cyclohydrolase IA: BALH_1365.
Step 2: Formamidopyrimidine nucleoside triphosphate => 2,5-Diaminopyrimidine nucleoside triphosphate. Formamidopyrimidine nucleoside triphosphate + H2O <=> 2,5-Diaminopyrimidine nucleoside triphosphate + Formate (R05046, EC 3.5.4.16). Catalysed by GTP cyclohydrolase IA: BALH_1365.
Step 3: 2,5-Diaminopyrimidine nucleoside triphosphate <=> 2,5-Diamino-6-(5'-triphosphoryl-3',4'-trihydroxy-2'-oxopentyl)-amino-4-oxopyrimidine (R05048, EC 3.5.4.16). Catalysed by GTP cyclohydrolase IA: BALH_1365.
Step 4: 2,5-Diamino-6-(5'-triphosphoryl-3',4'-trihydroxy-2'-oxopentyl)-amino-4-oxopyrimidine => 7,8-Dihydroneopterin 3'-triphosphate. 7,8-Dihydroneopterin 3'-triphosphate + H2O <=> 2,5-Diamino-6-(5'-triphosphoryl-3',4'-trihydroxy-2'-oxopentyl)-amino-4-oxopyrimidine (R04639, EC 3.5.4.16). Catalysed by GTP cyclohydrolase IA: BALH_1365.
Step 5: 7,8-Dihydroneopterin 3'-triphosphate => Dihydroneopterin phosphate. 7,8-Dihydroneopterin 3'-triphosphate + H2O <=> Dihydroneopterin phosphate + Diphosphate (R04638, EC 3.6.1.67). Catalysed by dihydroneopterin triphosphate diphosphatase: BALH_2441.
Step 6: Dihydroneopterin phosphate => 7,8-Dihydroneopterin. Reaction R04621. No gene is listed for this step.
* Alternative to steps 5-6: 7,8-Dihydroneopterin 3'-triphosphate => 7,8-Dihydroneopterin. 7,8-Dihydroneopterin 3'-triphosphate + 3 H2O <=> 7,8-Dihydroneopterin + 3 Orthophosphate (R04620, EC 3.1.3.1). Catalysed by alkaline phosphatase: BALH_2686, BALH_3935.
Step 7: 7,8-Dihydroneopterin => 6-(Hydroxymethyl)-7,8-dihydropterin. 7,8-Dihydroneopterin <=> Glycolaldehyde + 6-(Hydroxymethyl)-7,8-dihydropterin (R03504, EC 4.1.2.25). Catalysed by 7,8-dihydroneopterin aldolase/epimerase/oxygenase: folB (BALH_0071).
Step 8: 6-(Hydroxymethyl)-7,8-dihydropterin => 6-Hydroxymethyl-7,8-dihydropterin diphosphate. ATP + 6-(Hydroxymethyl)-7,8-dihydropterin <=> AMP + 6-Hydroxymethyl-7,8-dihydropterin diphosphate (R03503, EC 2.7.6.3). Catalysed by 2-amino-4-hydroxy-6-hydroxymethyldihydropteridine diphosphokinase: folK (BALH_0072).
Step 9: From the product of step 7: 6-(Hydroxymethyl)-7,8-dihydropterin => Dihydropteroate. 6-(Hydroxymethyl)-7,8-dihydropterin + 4-Aminobenzoate <=> Dihydropteroate + H2O (R03066, EC 2.5.1.15). Catalysed by dihydropteroate synthase: folP (BALH_0070).
Step 10: From the product of step 8: 6-Hydroxymethyl-7,8-dihydropterin diphosphate => Dihydropteroate. 6-Hydroxymethyl-7,8-dihydropterin diphosphate + 4-Aminobenzoate <=> Diphosphate + Dihydropteroate (R03067, EC 2.5.1.15). Catalysed by dihydropteroate synthase: folP.
Step 11: Dihydropteroate => Dihydrofolate. ATP + Dihydropteroate + L-Glutamate <=> ADP + Orthophosphate + Dihydrofolate (R02237, EC 6.3.2.12, 6.3.2.17). Catalysed by dihydrofolate synthase / folylpolyglutamate synthase: folC (BALH_4050).
Step 12: Dihydrofolate <=> Tetrahydrofolate. Tetrahydrofolate + NAD+ <=> Dihydrofolate + NADH + H+ (R00936, EC 1.5.1.3). Catalysed by dihydrofolate reductase: BALH_2001. Alternatively: Tetrahydrofolate + NADP+ <=> Dihydrofolate + NADPH + H+ (R00939, EC 1.5.1.3). Catalysed by dihydrofolate reductase: BALH_2001.

[PreQ1 biosynthesis, GTP => 7-Aminomethyl-7-deazaguanine (module M00988, complete in this genome)]
Step 1: GTP => Formamidopyrimidine nucleoside triphosphate. Reaction R00428 (BALH_1365), as in step 1 of module M00126.
Step 2: Formamidopyrimidine nucleoside triphosphate => 2,5-Diaminopyrimidine nucleoside triphosphate. Reaction R05046 (BALH_1365), as in step 2 of module M00126.
Step 3: 2,5-Diaminopyrimidine nucleoside triphosphate => 2,5-Diamino-6-(5'-triphosphoryl-3',4'-trihydroxy-2'-oxopentyl)-amino-4-oxopyrimidine. Reaction R05048 (BALH_1365), as in step 3 of module M00126.
Step 4: 2,5-Diamino-6-(5'-triphosphoryl-3',4'-trihydroxy-2'-oxopentyl)-amino-4-oxopyrimidine => 7,8-Dihydroneopterin 3'-triphosphate. Reaction R04639 (BALH_1365), as in step 4 of module M00126.
Step 5: 7,8-Dihydroneopterin 3'-triphosphate => 6-Carboxy-5,6,7,8-tetrahydropterin. 7,8-Dihydroneopterin 3'-triphosphate + H2O <=> 6-Carboxy-5,6,7,8-tetrahydropterin + Acetaldehyde + Triphosphate (R09959, EC 4.1.2.50). Catalysed by 6-pyruvoyltetrahydropterin/6-carboxytetrahydropterin synthase: BALH_1203.
Step 6: 6-Carboxy-5,6,7,8-tetrahydropterin => 7-Carboxy-7-carbaguanine. 6-Carboxy-5,6,7,8-tetrahydropterin <=> 7-Carboxy-7-carbaguanine + Ammonia (R10002, EC 4.3.99.3). Catalysed by 7-carboxy-7-deazaguanine synthase: BALH_1204.
Step 7: 7-Carboxy-7-carbaguanine => 7-Cyano-7-carbaguanine. 2 ATP + Ammonia + 7-Carboxy-7-carbaguanine <=> 2 AMP + 2 Diphosphate + 7-Cyano-7-carbaguanine (R09978, EC 6.3.4.20). Catalysed by 7-cyano-7-deazaguanine synthase: BALH_1202.
Step 8: 7-Cyano-7-carbaguanine => 7-Aminomethyl-7-carbaguanine. 7-Aminomethyl-7-carbaguanine + 2 NADP+ <=> 7-Cyano-7-carbaguanine + 2 NADPH + 2 H+ (R07605, EC 1.7.1.13). Catalysed by 7-cyano-7-deazaguanine reductase: BALH_1205.

[Molybdenum cofactor biosynthesis, GTP => molybdenum cofactor (module M00880, complete in this genome)]
Step 1: GTP => (8S)-3',8-Cyclo-7,8-dihydroguanosine 5'-triphosphate. GTP + S-Adenosyl-L-methionine + Reduced acceptor <=> (8S)-3',8-Cyclo-7,8-dihydroguanosine 5'-triphosphate + 5'-Deoxyadenosine + L-Methionine + Acceptor (R09394, EC 4.1.99.22). Catalysed by GTP 3',8-cyclase: moaA (BALH_1893), moaA (BALH_3208), moaA (BALH_4298).
Step 2: (8S)-3',8-Cyclo-7,8-dihydroguanosine 5'-triphosphate => Precursor Z. (8S)-3',8-Cyclo-7,8-dihydroguanosine 5'-triphosphate + H2O <=> Precursor Z + Diphosphate (R11372, EC 4.6.1.17). Catalysed by cyclic pyranopterin monophosphate synthase: moaC (BALH_4296).
Step 3: Precursor Z => Molybdopterin. Precursor Z + 2 Thiocarboxy-[sulfur-carrier protein] <=> Molybdopterin + 2 Sulfur-carrier protein (R09395, EC 2.8.1.12). Catalysed by molybdopterin synthase catalytic subunit: moaE (BALH_1898), BALH_3204, moaE (BALH_4293).
Step 4: Molybdopterin => Adenylated molybdopterin. ATP + Molybdopterin <=> Diphosphate + Adenylated molybdopterin (R09726, EC 2.7.7.75). Catalysed by molybdopterin adenylyltransferase: mobB (BALH_4339).
Step 5: Adenylated molybdopterin => Molybdoenzyme molybdenum cofactor. Adenylated molybdopterin + Molybdate <=> Molybdoenzyme molybdenum cofactor + AMP + H2O (R09735, EC 2.10.1.1). Catalysed by molybdopterin molybdotransferase: moeA (BALH_1895), moeA (BALH_3205), moeA (BALH_4295).

[Further reactions]
* GTP => 2,5-Diamino-6-(5-phospho-D-ribosylamino)pyrimidin-4(3H)-one. GTP + 4 H2O <=> Formate + 2,5-Diamino-6-(5-phospho-D-ribosylamino)pyrimidin-4(3H)-one + 2 Orthophosphate (R00425, EC 3.5.4.25). Catalysed by 3,4-dihydroxy 2-butanone 4-phosphate synthase / GTP cyclohydrolase II: BALH_3727.
* 7,8-Dihydroneopterin 3'-triphosphate => 6-Pyruvoyltetrahydropterin. 7,8-Dihydroneopterin 3'-triphosphate <=> 6-Pyruvoyltetrahydropterin + Triphosphate (R04286, EC 4.2.3.12). Catalysed by 6-pyruvoyltetrahydropterin/6-carboxytetrahydropterin synthase: BALH_1203.
* 7,8-Dihydroneopterin => 7,8-Dihydroxanthopterin. 7,8-Dihydroneopterin + Oxygen <=> 7,8-Dihydroxanthopterin + Formate + Glycolaldehyde (R11037, EC 1.13.11.81). Catalysed by 7,8-dihydroneopterin aldolase/epimerase/oxygenase: folB.
* 7,8-Dihydroneopterin <=> 7,8-Dihydromonapterin (R11073, EC 5.1.99.8). Catalysed by 7,8-dihydroneopterin aldolase/epimerase/oxygenase: folB.
* Dihydrofolate <=> Folate. Dihydrofolate + NAD+ <=> Folate + NADH + H+ (R02235, EC 1.5.1.3). Catalysed by dihydrofolate reductase: BALH_2001.
* Folate => Tetrahydrofolate. Tetrahydrofolate + 2 NAD+ <=> Folate + 2 NADH + 2 H+ (R00937, EC 1.5.1.3). Catalysed by dihydrofolate reductase: BALH_2001.
* Tetrahydrofolate <=> THF-L-glutamate. ATP + Tetrahydrofolate + L-Glutamate <=> ADP + Orthophosphate + THF-L-glutamate (R00942, EC 6.3.2.17). Catalysed by dihydrofolate synthase / folylpolyglutamate synthase: folC.
* Folate => Tetrahydrofolate. Tetrahydrofolate + 2 NADP+ <=> Folate + 2 NADPH + 2 H+ (R00940, EC 1.5.1.3). Catalysed by dihydrofolate reductase: BALH_2001.
* Dihydrofolate <=> Folate. Dihydrofolate + NADP+ <=> Folate + NADPH + H+ (R02236, EC 1.5.1.3). Catalysed by dihydrofolate reductase: BALH_2001.
* Tetrahydrobiopterin => 4a-Hydroxytetrahydrobiopterin. L-Phenylalanine + Tetrahydrobiopterin + Oxygen <=> L-Tyrosine + 4a-Hydroxytetrahydrobiopterin (R07211, EC 1.14.16.1). Catalysed by phenylalanine-4-hydroxylase: pah (BALH_3943).
* 4a-Hydroxytetrahydrobiopterin => Dihydrobiopterin. 4a-Hydroxytetrahydrobiopterin <=> Dihydrobiopterin + H2O (R04734, EC 4.2.1.96). Catalysed by 4a-hydroxytetrahydrobiopterin dehydratase: dcoH (BALH_3944).
* 7,8-Dihydrobiopterin => Tetrahydrobiopterin. Tetrahydrobiopterin + NADP+ <=> 7,8-Dihydrobiopterin + NADPH + H+ (R11765, EC 1.5.1.3). Catalysed by dihydrofolate reductase: BALH_2001.
* Molybdoenzyme molybdenum cofactor => Guanylyl molybdenum cofactor. Molybdoenzyme molybdenum cofactor + GTP <=> Guanylyl molybdenum cofactor + Diphosphate (R11581, EC 2.7.7.77). Catalysed by molybdenum cofactor guanylyltransferase: mobA (BALH_4338).
* 4-Amino-4-deoxychorismate => 4-Aminobenzoate. 4-Amino-4-deoxychorismate <=> 4-Aminobenzoate + Pyruvate (R05553, EC 4.1.3.38). Catalysed by 4-amino-4-deoxychorismate lyase: pabC (BALH_0069).
* Chorismate => 4-Amino-4-deoxychorismate. Chorismate + 2 L-Glutamine + H2O <=> 4-Amino-4-deoxychorismate + 2 L-Glutamate + Ammonia (R12939, EC 2.6.1.123). Catalysed by 4-amino-4-deoxychorismate synthase (2-amino-4-deoxychorismate-forming) component II: pabA (BALH_0068); 4-amino-4-deoxychorismate synthase (2-amino-4-deoxychorismate-forming) component I: pabB (BALH_0067).
* THF-polyglutamate <=> THF-polyglutamate. ATP + THF-polyglutamate(n) + L-Glutamate <=> ADP + Orthophosphate + THF-polyglutamate(n+1) (R04241, EC 6.3.2.17). Catalysed by dihydrofolate synthase / folylpolyglutamate synthase: folC.

[Modules complete in this genome]
* Tetrahydrofolate biosynthesis, GTP => THF (M00126)
* Molybdenum cofactor biosynthesis, GTP => molybdenum cofactor (M00880)
* PreQ1 biosynthesis, GTP => 7-Aminomethyl-7-deazaguanine (M00988)
